The Consensus Genome-Scale Metabolic Model of Kluyveromyces marxianus (LabFisUFV/KmarxianusEthanol): Transport reaction (active diffusion) (part 2 of 4)
Organism: Kluyveromyces marxianus
554 reactions and 39 genes.

- ATP [cytoplasm] + decanoate [cytoplasm] + H2O [cytoplasm] + 15.6037 prot_W0TBT5 [cytoplasm] → ADP [cytoplasm] + decanoate [extracellular] + H+ [cytoplasm] + phosphate [cytoplasm]. active diffusion: decanoate [c]=>[e], encoded by YET3.
- decanoate [extracellular] + H2O [extracellular] + ATP [extracellular] + 15.6037 prot_W0TBT5 [cytoplasm] → decanoate [cytoplasm] + H+ [extracellular] + phosphate [extracellular] + ADP [extracellular]. active diffusion: decanoate [e]=>[c], encoded by YET3.
- ATP [cytoplasm] + decanoate [cytoplasm] + H2O [cytoplasm] + 1.25687 prot_W0TAB0 [cytoplasm] → ADP [cytoplasm] + decanoate [extracellular] + H+ [cytoplasm] + phosphate [cytoplasm]. active diffusion: decanoate [c]=>[e], encoded by KLMA_30456.
- decanoate [extracellular] + H2O [extracellular] + ATP [extracellular] + 1.25687 prot_W0TAB0 [cytoplasm] → decanoate [cytoplasm] + H+ [extracellular] + phosphate [extracellular] + ADP [extracellular]. active diffusion: decanoate [e]=>[c], encoded by KLMA_30456.
- ATP [cytoplasm] + decanoate [cytoplasm] + H2O [cytoplasm] + 0.077536 prot_W0TAU7 [cytoplasm] → ADP [cytoplasm] + decanoate [extracellular] + H+ [cytoplasm] + phosphate [cytoplasm]. active diffusion: decanoate [c]=>[e], encoded by KLMA_40511.
- decanoate [extracellular] + H2O [extracellular] + ATP [extracellular] + 0.077536 prot_W0TAU7 [cytoplasm] → decanoate [cytoplasm] + H+ [extracellular] + phosphate [extracellular] + ADP [extracellular]. active diffusion: decanoate [e]=>[c], encoded by KLMA_40511.
- ATP [cytoplasm] + decanoate [cytoplasm] + H2O [cytoplasm] + 23.1374 prot_W0THA2 [cytoplasm] → ADP [cytoplasm] + decanoate [extracellular] + H+ [cytoplasm] + phosphate [cytoplasm]. active diffusion: decanoate [c]=>[e], encoded by KLMA_60198.
- decanoate [extracellular] + H2O [extracellular] + ATP [extracellular] + 23.1374 prot_W0THA2 [cytoplasm] → decanoate [cytoplasm] + H+ [extracellular] + phosphate [extracellular] + ADP [extracellular]. active diffusion: decanoate [e]=>[c], encoded by KLMA_60198.
- ATP [cytoplasm] + decanoate [cytoplasm] + H2O [cytoplasm] + 59.4194 prot_W0TGE2 [cytoplasm] → ADP [cytoplasm] + decanoate [extracellular] + H+ [cytoplasm] + phosphate [cytoplasm]. active diffusion: decanoate [c]=>[e], encoded by KLMA_70295.
- decanoate [extracellular] + H2O [extracellular] + ATP [extracellular] + 59.4194 prot_W0TGE2 [cytoplasm] → decanoate [cytoplasm] + H+ [extracellular] + phosphate [extracellular] + ADP [extracellular]. active diffusion: decanoate [e]=>[c], encoded by KLMA_70295.
- ATP [cytoplasm] + decanoate [cytoplasm] + H2O [cytoplasm] + 7.48134 prot_W0TAF5 [cytoplasm] → ADP [cytoplasm] + decanoate [extracellular] + H+ [cytoplasm] + phosphate [cytoplasm]. active diffusion: decanoate [c]=>[e], encoded by MDJ2.
- decanoate [extracellular] + H2O [extracellular] + ATP [extracellular] + 7.48134 prot_W0TAF5 [cytoplasm] → decanoate [cytoplasm] + H+ [extracellular] + phosphate [extracellular] + ADP [extracellular]. active diffusion: decanoate [e]=>[c], encoded by MDJ2.
- ATP [cytoplasm] + decanoate [cytoplasm] + H2O [cytoplasm] + 0.843685 prot_W0THU9 [cytoplasm] → ADP [cytoplasm] + decanoate [extracellular] + H+ [cytoplasm] + phosphate [cytoplasm]. active diffusion: decanoate [c]=>[e], encoded by SBH1.
- decanoate [extracellular] + H2O [extracellular] + ATP [extracellular] + 0.843685 prot_W0THU9 [cytoplasm] → decanoate [cytoplasm] + H+ [extracellular] + phosphate [extracellular] + ADP [extracellular]. active diffusion: decanoate [e]=>[c], encoded by SBH1.
- ATP [cytoplasm] + decanoate [cytoplasm] + H2O [cytoplasm] + 431.311 prot_W0TGF8 [cytoplasm] → ADP [cytoplasm] + decanoate [extracellular] + H+ [cytoplasm] + phosphate [cytoplasm]. active diffusion: decanoate [c]=>[e], encoded by SDH4.
- decanoate [extracellular] + H2O [extracellular] + ATP [extracellular] + 431.311 prot_W0TGF8 [cytoplasm] → decanoate [cytoplasm] + H+ [extracellular] + phosphate [extracellular] + ADP [extracellular]. active diffusion: decanoate [e]=>[c], encoded by SDH4.
- ATP [cytoplasm] + decanoate [cytoplasm] + H2O [cytoplasm] + 2.1137 prot_W0T5J3 [cytoplasm] → ADP [cytoplasm] + decanoate [extracellular] + H+ [cytoplasm] + phosphate [cytoplasm]. active diffusion: decanoate [c]=>[e], encoded by SEC61.
- decanoate [extracellular] + H2O [extracellular] + ATP [extracellular] + 2.1137 prot_W0T5J3 [cytoplasm] → decanoate [cytoplasm] + H+ [extracellular] + phosphate [extracellular] + ADP [extracellular]. active diffusion: decanoate [e]=>[c], encoded by SEC61.
- ATP [mitochondrion] + decanoate [cytoplasm] + H2O [mitochondrion] + 5.80194 prot_W0T719 [cytoplasm] → ADP [mitochondrion] + H+ [mitochondrion] + phosphate [mitochondrion] + decanoate [mitochondrion]. active diffusion: decanoate [c]=>[m], encoded by HRD1.
- ATP [mitochondrion] + H2O [mitochondrion] + decanoate [mitochondrion] + 0.0426569 prot_W0THT4 [cytoplasm] → ADP [mitochondrion] + decanoate [cytoplasm] + H+ [mitochondrion] + phosphate [mitochondrion]. active diffusion: decanoate [m]=>[c], encoded by COX7.
- ATP [mitochondrion] + decanoate [cytoplasm] + H2O [mitochondrion] + 56.1258 prot_W0TIX3 [cytoplasm] → ADP [mitochondrion] + H+ [mitochondrion] + phosphate [mitochondrion] + decanoate [mitochondrion]. active diffusion: decanoate [c]=>[m], encoded by HRD3.
- ATP [mitochondrion] + H2O [mitochondrion] + decanoate [mitochondrion] + 2.91828 prot_W0T5W0 [cytoplasm] → ADP [mitochondrion] + decanoate [cytoplasm] + H+ [mitochondrion] + phosphate [mitochondrion]. active diffusion: decanoate [m]=>[c], encoded by SEC66.
- ATP [mitochondrion] + decanoate [cytoplasm] + H2O [mitochondrion] + 10.5049 prot_W0TAD0 [cytoplasm] → ADP [mitochondrion] + H+ [mitochondrion] + phosphate [mitochondrion] + decanoate [mitochondrion]. active diffusion: decanoate [c]=>[m], encoded by USA1.
- ATP [mitochondrion] + H2O [mitochondrion] + decanoate [mitochondrion] + 3.99931 prot_W0T6V7 [cytoplasm] → ADP [mitochondrion] + decanoate [cytoplasm] + H+ [mitochondrion] + phosphate [mitochondrion]. active diffusion: decanoate [m]=>[c], encoded by SRP102.
- ATP [mitochondrion] + H2O [mitochondrion] + decanoate [mitochondrion] + 1.60351 prot_W0TD45 [cytoplasm] → ADP [mitochondrion] + decanoate [cytoplasm] + H+ [mitochondrion] + phosphate [mitochondrion]. active diffusion: decanoate [m]=>[c], encoded by SSH1.
- ATP [mitochondrion] + H2O [mitochondrion] + decanoate [mitochondrion] + 0.00547538 prot_W0T3K1 [cytoplasm] → ADP [mitochondrion] + decanoate [cytoplasm] + H+ [mitochondrion] + phosphate [mitochondrion]. active diffusion: decanoate [m]=>[c], encoded by TIM17.
- ATP [mitochondrion] + H2O [mitochondrion] + decanoate [mitochondrion] + 0.84101 prot_W0TDY6 [cytoplasm] → ADP [mitochondrion] + decanoate [cytoplasm] + H+ [mitochondrion] + phosphate [mitochondrion]. active diffusion: decanoate [m]=>[c], encoded by TIM18.
- ATP [mitochondrion] + H2O [mitochondrion] + decanoate [mitochondrion] + 3.17259 prot_W0TFH9 [cytoplasm] → ADP [mitochondrion] + decanoate [cytoplasm] + H+ [mitochondrion] + phosphate [mitochondrion]. active diffusion: decanoate [m]=>[c], encoded by TIM21.
- ATP [mitochondrion] + H2O [mitochondrion] + decanoate [mitochondrion] + 12.8564 prot_W0TAR1 [cytoplasm] → ADP [mitochondrion] + decanoate [cytoplasm] + H+ [mitochondrion] + phosphate [mitochondrion]. active diffusion: decanoate [m]=>[c], encoded by TIM22.
- ATP [mitochondrion] + H2O [mitochondrion] + decanoate [mitochondrion] + 0.465348 prot_W0TFA3 [cytoplasm] → ADP [mitochondrion] + decanoate [cytoplasm] + H+ [mitochondrion] + phosphate [mitochondrion]. active diffusion: decanoate [m]=>[c], encoded by TOM20.
- ATP [mitochondrion] + H2O [mitochondrion] + decanoate [mitochondrion] + 18.7925 prot_W0TBF3 [cytoplasm] → ADP [mitochondrion] + decanoate [cytoplasm] + H+ [mitochondrion] + phosphate [mitochondrion]. active diffusion: decanoate [m]=>[c], encoded by YET1.
- ATP [mitochondrion] + H2O [mitochondrion] + decanoate [mitochondrion] + 15.6037 prot_W0TBT5 [cytoplasm] → ADP [mitochondrion] + decanoate [cytoplasm] + H+ [mitochondrion] + phosphate [mitochondrion]. active diffusion: decanoate [m]=>[c], encoded by YET3.
- ATP [mitochondrion] + H2O [mitochondrion] + decanoate [mitochondrion] + 1.25687 prot_W0TAB0 [cytoplasm] → ADP [mitochondrion] + decanoate [cytoplasm] + H+ [mitochondrion] + phosphate [mitochondrion]. active diffusion: decanoate [m]=>[c], encoded by KLMA_30456.
- ATP [mitochondrion] + H2O [mitochondrion] + decanoate [mitochondrion] + 0.077536 prot_W0TAU7 [cytoplasm] → ADP [mitochondrion] + decanoate [cytoplasm] + H+ [mitochondrion] + phosphate [mitochondrion]. active diffusion: decanoate [m]=>[c], encoded by KLMA_40511.
- ATP [mitochondrion] + H2O [mitochondrion] + decanoate [mitochondrion] + 23.1374 prot_W0THA2 [cytoplasm] → ADP [mitochondrion] + decanoate [cytoplasm] + H+ [mitochondrion] + phosphate [mitochondrion]. active diffusion: decanoate [m]=>[c], encoded by KLMA_60198.
- ATP [mitochondrion] + H2O [mitochondrion] + decanoate [mitochondrion] + 59.4194 prot_W0TGE2 [cytoplasm] → ADP [mitochondrion] + decanoate [cytoplasm] + H+ [mitochondrion] + phosphate [mitochondrion]. active diffusion: decanoate [m]=>[c], encoded by KLMA_70295.
- ATP [mitochondrion] + H2O [mitochondrion] + decanoate [mitochondrion] + 7.48134 prot_W0TAF5 [cytoplasm] → ADP [mitochondrion] + decanoate [cytoplasm] + H+ [mitochondrion] + phosphate [mitochondrion]. active diffusion: decanoate [m]=>[c], encoded by MDJ2.
- ATP [mitochondrion] + H2O [mitochondrion] + decanoate [mitochondrion] + 0.843685 prot_W0THU9 [cytoplasm] → ADP [mitochondrion] + decanoate [cytoplasm] + H+ [mitochondrion] + phosphate [mitochondrion]. active diffusion: decanoate [m]=>[c], encoded by SBH1.
- ATP [mitochondrion] + H2O [mitochondrion] + decanoate [mitochondrion] + 431.311 prot_W0TGF8 [cytoplasm] → ADP [mitochondrion] + decanoate [cytoplasm] + H+ [mitochondrion] + phosphate [mitochondrion]. active diffusion: decanoate [m]=>[c], encoded by SDH4.
- ATP [mitochondrion] + H2O [mitochondrion] + decanoate [mitochondrion] + 2.1137 prot_W0T5J3 [cytoplasm] → ADP [mitochondrion] + decanoate [cytoplasm] + H+ [mitochondrion] + phosphate [mitochondrion]. active diffusion: decanoate [m]=>[c], encoded by SEC61.
- ATP [cytoplasm] + decanoate [extracellular] + H2O [cytoplasm] + 5.80194 prot_W0T719 [cytoplasm] → ADP [cytoplasm] + decanoate [cytoplasm] + H+ [cytoplasm] + phosphate [cytoplasm]. active diffusion: decanoate [e]=>[c], encoded by HRD1.
- ATP [cytoplasm] + decanoate [extracellular] + H2O [cytoplasm] + 56.1258 prot_W0TIX3 [cytoplasm] → ADP [cytoplasm] + decanoate [cytoplasm] + H+ [cytoplasm] + phosphate [cytoplasm]. active diffusion: decanoate [e]=>[c], encoded by HRD3.
- ATP [cytoplasm] + decanoate [extracellular] + H2O [cytoplasm] + 10.5049 prot_W0TAD0 [cytoplasm] → ADP [cytoplasm] + decanoate [cytoplasm] + H+ [cytoplasm] + phosphate [cytoplasm]. active diffusion: decanoate [e]=>[c], encoded by USA1.
- ATP [cytoplasm] + episterol [cytoplasm] + H2O [cytoplasm] + 26.8607 prot_W0T657 [cytoplasm] → ADP [cytoplasm] + episterol [extracellular] + H+ [cytoplasm] + phosphate [cytoplasm]. active diffusion: episterol [c]=>[e], encoded by DNF3.
- ATP [cytoplasm] + episterol [extracellular] + H2O [cytoplasm] + 4.24956 prot_W0T3V0 [cytoplasm] → ADP [cytoplasm] + episterol [cytoplasm] + H+ [cytoplasm] + phosphate [cytoplasm]. active diffusion: episterol [e]=>[c], encoded by CDR4.
- ATP [cytoplasm] + episterol [cytoplasm] + H2O [cytoplasm] + 247.505 prot_W0TAW2 [cytoplasm] → ADP [cytoplasm] + episterol [extracellular] + H+ [cytoplasm] + phosphate [cytoplasm]. active diffusion: episterol [c]=>[e], encoded by DRS2.
- ATP [cytoplasm] + episterol [extracellular] + H2O [cytoplasm] + 10.5475 prot_W0TB39 [cytoplasm] → ADP [cytoplasm] + episterol [cytoplasm] + H+ [cytoplasm] + phosphate [cytoplasm]. active diffusion: episterol [e]=>[c], encoded by PDR5.
- ATP [cytoplasm] + episterol [cytoplasm] + H2O [cytoplasm] + 9.96659 prot_W0TIS0 [cytoplasm] → ADP [cytoplasm] + episterol [extracellular] + H+ [cytoplasm] + phosphate [cytoplasm]. active diffusion: episterol [c]=>[e], encoded by NEO1.
- ATP [cytoplasm] + episterol [extracellular] + H2O [cytoplasm] + 18.3026 prot_W0TDS2 [cytoplasm] → ADP [cytoplasm] + episterol [cytoplasm] + H+ [cytoplasm] + phosphate [cytoplasm]. active diffusion: episterol [e]=>[c], encoded by PDR5.
- ATP [cytoplasm] + episterol [cytoplasm] + H2O [cytoplasm] + 166.178 prot_W0T427 [cytoplasm] → ADP [cytoplasm] + episterol [extracellular] + H+ [cytoplasm] + phosphate [cytoplasm]. active diffusion: episterol [c]=>[e], encoded by SPF1.
- ATP [cytoplasm] + episterol [extracellular] + H2O [cytoplasm] + 308.369 prot_W0T4E3 [cytoplasm] → ADP [cytoplasm] + episterol [cytoplasm] + H+ [cytoplasm] + phosphate [cytoplasm]. active diffusion: episterol [e]=>[c], encoded by SNQ2.
- ATP [cytoplasm] + episterol [cytoplasm] + H2O [cytoplasm] + 11.7574 prot_W0TFR6 [cytoplasm] → ADP [cytoplasm] + episterol [extracellular] + H+ [cytoplasm] + phosphate [cytoplasm]. active diffusion: episterol [c]=>[e], encoded by YPK9.
- ATP [cytoplasm] + ergosta-5,7,22,24(28)-tetraen-3beta-ol [cytoplasm] + H2O [cytoplasm] + 60.7373 prot_W0T657 [cytoplasm] → ADP [cytoplasm] + H+ [cytoplasm] + phosphate [cytoplasm] + ergosta-5,7,22,24(28)-tetraen-3beta-ol [extracellular]. active diffusion: ergosta-5,7,22,24(28)-tetraen-3beta-ol [c]=>[e], encoded by DNF3.
- ATP [cytoplasm] + H2O [cytoplasm] + ergosta-5,7,22,24(28)-tetraen-3beta-ol [extracellular] + 15.2418 prot_W0T3V0 [cytoplasm] → ADP [cytoplasm] + ergosta-5,7,22,24(28)-tetraen-3beta-ol [cytoplasm] + H+ [cytoplasm] + phosphate [cytoplasm]. active diffusion: ergosta-5,7,22,24(28)-tetraen-3beta-ol [e]=>[c], encoded by CDR4.
- ATP [cytoplasm] + ergosta-5,7,22,24(28)-tetraen-3beta-ol [cytoplasm] + H2O [cytoplasm] + 170.027 prot_W0TAW2 [cytoplasm] → ADP [cytoplasm] + H+ [cytoplasm] + phosphate [cytoplasm] + ergosta-5,7,22,24(28)-tetraen-3beta-ol [extracellular]. active diffusion: ergosta-5,7,22,24(28)-tetraen-3beta-ol [c]=>[e], encoded by DRS2.
- ATP [cytoplasm] + H2O [cytoplasm] + ergosta-5,7,22,24(28)-tetraen-3beta-ol [extracellular] + 35.5758 prot_W0TB39 [cytoplasm] → ADP [cytoplasm] + ergosta-5,7,22,24(28)-tetraen-3beta-ol [cytoplasm] + H+ [cytoplasm] + phosphate [cytoplasm]. active diffusion: ergosta-5,7,22,24(28)-tetraen-3beta-ol [e]=>[c], encoded by PDR5.
- ATP [cytoplasm] + ergosta-5,7,22,24(28)-tetraen-3beta-ol [cytoplasm] + H2O [cytoplasm] + 28.1212 prot_W0TIS0 [cytoplasm] → ADP [cytoplasm] + H+ [cytoplasm] + phosphate [cytoplasm] + ergosta-5,7,22,24(28)-tetraen-3beta-ol [extracellular]. active diffusion: ergosta-5,7,22,24(28)-tetraen-3beta-ol [c]=>[e], encoded by NEO1.
- ATP [cytoplasm] + H2O [cytoplasm] + ergosta-5,7,22,24(28)-tetraen-3beta-ol [extracellular] + 74.4536 prot_W0TDS2 [cytoplasm] → ADP [cytoplasm] + ergosta-5,7,22,24(28)-tetraen-3beta-ol [cytoplasm] + H+ [cytoplasm] + phosphate [cytoplasm]. active diffusion: ergosta-5,7,22,24(28)-tetraen-3beta-ol [e]=>[c], encoded by PDR5.
- ATP [cytoplasm] + ergosta-5,7,22,24(28)-tetraen-3beta-ol [cytoplasm] + H2O [cytoplasm] + 116.19 prot_W0T427 [cytoplasm] → ADP [cytoplasm] + H+ [cytoplasm] + phosphate [cytoplasm] + ergosta-5,7,22,24(28)-tetraen-3beta-ol [extracellular]. active diffusion: ergosta-5,7,22,24(28)-tetraen-3beta-ol [c]=>[e], encoded by SPF1.
- ATP [cytoplasm] + H2O [cytoplasm] + ergosta-5,7,22,24(28)-tetraen-3beta-ol [extracellular] + 283.196 prot_W0T4E3 [cytoplasm] → ADP [cytoplasm] + ergosta-5,7,22,24(28)-tetraen-3beta-ol [cytoplasm] + H+ [cytoplasm] + phosphate [cytoplasm]. active diffusion: ergosta-5,7,22,24(28)-tetraen-3beta-ol [e]=>[c], encoded by SNQ2.
- ATP [cytoplasm] + ergosta-5,7,22,24(28)-tetraen-3beta-ol [cytoplasm] + H2O [cytoplasm] + 41.9428 prot_W0TFR6 [cytoplasm] → ADP [cytoplasm] + H+ [cytoplasm] + phosphate [cytoplasm] + ergosta-5,7,22,24(28)-tetraen-3beta-ol [extracellular]. active diffusion: ergosta-5,7,22,24(28)-tetraen-3beta-ol [c]=>[e], encoded by YPK9.
- ATP [cytoplasm] + ergosterol [cytoplasm] + H2O [cytoplasm] + 50.0778 prot_W0T657 [cytoplasm] → ADP [cytoplasm] + ergosterol [extracellular] + H+ [cytoplasm] + phosphate [cytoplasm]. active diffusion: ergosterol [c]=>[e], encoded by DNF3.
- ATP [cytoplasm] + ergosterol [extracellular] + H2O [cytoplasm] + 16.1456 prot_W0T3V0 [cytoplasm] → ADP [cytoplasm] + ergosterol [cytoplasm] + H+ [cytoplasm] + phosphate [cytoplasm]. active diffusion: ergosterol [e]=>[c], encoded by CDR4.
- ATP [cytoplasm] + ergosterol [cytoplasm] + H2O [cytoplasm] + 131.206 prot_W0TAW2 [cytoplasm] → ADP [cytoplasm] + ergosterol [extracellular] + H+ [cytoplasm] + phosphate [cytoplasm]. active diffusion: ergosterol [c]=>[e], encoded by DRS2.
- ATP [cytoplasm] + ergosterol [extracellular] + H2O [cytoplasm] + 37.6838 prot_W0TB39 [cytoplasm] → ADP [cytoplasm] + ergosterol [cytoplasm] + H+ [cytoplasm] + phosphate [cytoplasm]. active diffusion: ergosterol [e]=>[c], encoded by PDR5.
- ATP [cytoplasm] + ergosterol [cytoplasm] + H2O [cytoplasm] + 29.4785 prot_W0TIS0 [cytoplasm] → ADP [cytoplasm] + ergosterol [extracellular] + H+ [cytoplasm] + phosphate [cytoplasm]. active diffusion: ergosterol [c]=>[e], encoded by NEO1.
- ATP [cytoplasm] + ergosterol [extracellular] + H2O [cytoplasm] + 78.8572 prot_W0TDS2 [cytoplasm] → ADP [cytoplasm] + ergosterol [cytoplasm] + H+ [cytoplasm] + phosphate [cytoplasm]. active diffusion: ergosterol [e]=>[c], encoded by PDR5.
- ATP [cytoplasm] + ergosterol [cytoplasm] + H2O [cytoplasm] + 93.3816 prot_W0T427 [cytoplasm] → ADP [cytoplasm] + ergosterol [extracellular] + H+ [cytoplasm] + phosphate [cytoplasm]. active diffusion: ergosterol [c]=>[e], encoded by SPF1.
- ATP [cytoplasm] + ergosterol [extracellular] + H2O [cytoplasm] + 242.034 prot_W0T4E3 [cytoplasm] → ADP [cytoplasm] + ergosterol [cytoplasm] + H+ [cytoplasm] + phosphate [cytoplasm]. active diffusion: ergosterol [e]=>[c], encoded by SNQ2.
- ATP [cytoplasm] + ergosterol [cytoplasm] + H2O [cytoplasm] + 44.4283 prot_W0TFR6 [cytoplasm] → ADP [cytoplasm] + ergosterol [extracellular] + H+ [cytoplasm] + phosphate [cytoplasm]. active diffusion: ergosterol [c]=>[e], encoded by YPK9.
- ATP [cytoplasm] + ethanol [cytoplasm] + H2O [cytoplasm] + 11.1854 prot_W0TA08 [cytoplasm] → ADP [cytoplasm] + ethanol [extracellular] + H+ [cytoplasm] + phosphate [cytoplasm]. active diffusion: ethanol [c]=>[e], encoded by ADP1.
- ATP [cytoplasm] + ethanol [extracellular] + H2O [cytoplasm] + 1.09923 prot_W0T3V0 [cytoplasm] → ADP [cytoplasm] + ethanol [cytoplasm] + H+ [cytoplasm] + phosphate [cytoplasm]. active diffusion: ethanol [e]=>[c], encoded by CDR4.
- ATP [cytoplasm] + ethanol [cytoplasm] + H2O [cytoplasm] + 1.09923 prot_W0T3V0 [cytoplasm] → ADP [cytoplasm] + ethanol [extracellular] + H+ [cytoplasm] + phosphate [cytoplasm]. active diffusion: ethanol [c]=>[e], encoded by CDR4.
- ATP [cytoplasm] + ethanol [extracellular] + H2O [cytoplasm] + 1.65945 prot_W0TB39 [cytoplasm] → ADP [cytoplasm] + ethanol [cytoplasm] + H+ [cytoplasm] + phosphate [cytoplasm]. active diffusion: ethanol [e]=>[c], encoded by PDR5.
- ATP [cytoplasm] + ethanol [cytoplasm] + H2O [cytoplasm] + 1.65945 prot_W0TB39 [cytoplasm] → ADP [cytoplasm] + ethanol [extracellular] + H+ [cytoplasm] + phosphate [cytoplasm]. active diffusion: ethanol [c]=>[e], encoded by PDR5.
- ATP [cytoplasm] + ethanol [extracellular] + H2O [cytoplasm] + 1.01437 prot_W0TDS2 [cytoplasm] → ADP [cytoplasm] + ethanol [cytoplasm] + H+ [cytoplasm] + phosphate [cytoplasm]. active diffusion: ethanol [e]=>[c], encoded by PDR5.
- ATP [cytoplasm] + ethanol [cytoplasm] + H2O [cytoplasm] + 1.01437 prot_W0TDS2 [cytoplasm] → ADP [cytoplasm] + ethanol [extracellular] + H+ [cytoplasm] + phosphate [cytoplasm]. active diffusion: ethanol [c]=>[e], encoded by PDR5.
- ATP [cytoplasm] + ethanol [extracellular] + H2O [cytoplasm] + 45.7288 prot_W0T4E3 [cytoplasm] → ADP [cytoplasm] + ethanol [cytoplasm] + H+ [cytoplasm] + phosphate [cytoplasm]. active diffusion: ethanol [e]=>[c], encoded by SNQ2.
- ATP [cytoplasm] + ethanol [cytoplasm] + H2O [cytoplasm] + 45.7288 prot_W0T4E3 [cytoplasm] → ADP [cytoplasm] + ethanol [extracellular] + H+ [cytoplasm] + phosphate [cytoplasm]. active diffusion: ethanol [c]=>[e], encoded by SNQ2.
- ATP [cytoplasm] + H2O [cytoplasm] + L-arginine [cytoplasm] + 5.01559 prot_W0TA08 [cytoplasm] → ADP [cytoplasm] + H+ [cytoplasm] + L-arginine [extracellular] + phosphate [cytoplasm]. active diffusion: L-arginine [c]=>[e], encoded by ADP1.
- ATP [cytoplasm] + H2O [cytoplasm] + L-arginine [extracellular] + 0.883647 prot_W0T3V0 [cytoplasm] → ADP [cytoplasm] + H+ [cytoplasm] + L-arginine [cytoplasm] + phosphate [cytoplasm]. active diffusion: L-arginine [e]=>[c], encoded by CDR4.
- ATP [cytoplasm] + H2O [cytoplasm] + L-arginine [cytoplasm] + 0.883647 prot_W0T3V0 [cytoplasm] → ADP [cytoplasm] + H+ [cytoplasm] + L-arginine [extracellular] + phosphate [cytoplasm]. active diffusion: L-arginine [c]=>[e], encoded by CDR4.
- ATP [cytoplasm] + H2O [cytoplasm] + L-arginine [extracellular] + 1.04376 prot_W0TB39 [cytoplasm] → ADP [cytoplasm] + H+ [cytoplasm] + L-arginine [cytoplasm] + phosphate [cytoplasm]. active diffusion: L-arginine [e]=>[c], encoded by PDR5.
- ATP [cytoplasm] + H2O [cytoplasm] + L-arginine [cytoplasm] + 1.04376 prot_W0TB39 [cytoplasm] → ADP [cytoplasm] + H+ [cytoplasm] + L-arginine [extracellular] + phosphate [cytoplasm]. active diffusion: L-arginine [c]=>[e], encoded by PDR5.
- ATP [cytoplasm] + H2O [cytoplasm] + L-arginine [extracellular] + 0.738629 prot_W0TDS2 [cytoplasm] → ADP [cytoplasm] + H+ [cytoplasm] + L-arginine [cytoplasm] + phosphate [cytoplasm]. active diffusion: L-arginine [e]=>[c], encoded by PDR5.
- ATP [cytoplasm] + H2O [cytoplasm] + L-arginine [cytoplasm] + 0.738629 prot_W0TDS2 [cytoplasm] → ADP [cytoplasm] + H+ [cytoplasm] + L-arginine [extracellular] + phosphate [cytoplasm]. active diffusion: L-arginine [c]=>[e], encoded by PDR5.
- ATP [cytoplasm] + H2O [cytoplasm] + L-arginine [extracellular] + 42.4558 prot_W0T4E3 [cytoplasm] → ADP [cytoplasm] + H+ [cytoplasm] + L-arginine [cytoplasm] + phosphate [cytoplasm]. active diffusion: L-arginine [e]=>[c], encoded by SNQ2.
- ATP [cytoplasm] + H2O [cytoplasm] + L-arginine [cytoplasm] + 42.4558 prot_W0T4E3 [cytoplasm] → ADP [cytoplasm] + H+ [cytoplasm] + L-arginine [extracellular] + phosphate [cytoplasm]. active diffusion: L-arginine [c]=>[e], encoded by SNQ2.
- ATP [cytoplasm] + H2O [cytoplasm] + L-asparagine [cytoplasm] + 12.7987 prot_W0TA08 [cytoplasm] → ADP [cytoplasm] + H+ [cytoplasm] + L-asparagine [extracellular] + phosphate [cytoplasm]. active diffusion: L-asparagine [c]=>[e], encoded by ADP1.
- ATP [cytoplasm] + H2O [cytoplasm] + L-asparagine [extracellular] + 2.45973 prot_W0T3V0 [cytoplasm] → ADP [cytoplasm] + H+ [cytoplasm] + L-asparagine [cytoplasm] + phosphate [cytoplasm]. active diffusion: L-asparagine [e]=>[c], encoded by CDR4.
- ATP [cytoplasm] + H2O [cytoplasm] + L-asparagine [cytoplasm] + 2.45973 prot_W0T3V0 [cytoplasm] → ADP [cytoplasm] + H+ [cytoplasm] + L-asparagine [extracellular] + phosphate [cytoplasm]. active diffusion: L-asparagine [c]=>[e], encoded by CDR4.
- ATP [cytoplasm] + H2O [cytoplasm] + L-asparagine [extracellular] + 2.93905 prot_W0TB39 [cytoplasm] → ADP [cytoplasm] + H+ [cytoplasm] + L-asparagine [cytoplasm] + phosphate [cytoplasm]. active diffusion: L-asparagine [e]=>[c], encoded by PDR5.
- ATP [cytoplasm] + H2O [cytoplasm] + L-asparagine [cytoplasm] + 2.93905 prot_W0TB39 [cytoplasm] → ADP [cytoplasm] + H+ [cytoplasm] + L-asparagine [extracellular] + phosphate [cytoplasm]. active diffusion: L-asparagine [c]=>[e], encoded by PDR5.
- ATP [cytoplasm] + H2O [cytoplasm] + L-asparagine [extracellular] + 2.14182 prot_W0TDS2 [cytoplasm] → ADP [cytoplasm] + H+ [cytoplasm] + L-asparagine [cytoplasm] + phosphate [cytoplasm]. active diffusion: L-asparagine [e]=>[c], encoded by PDR5.
- ATP [cytoplasm] + H2O [cytoplasm] + L-asparagine [cytoplasm] + 2.14182 prot_W0TDS2 [cytoplasm] → ADP [cytoplasm] + H+ [cytoplasm] + L-asparagine [extracellular] + phosphate [cytoplasm]. active diffusion: L-asparagine [c]=>[e], encoded by PDR5.
- ATP [cytoplasm] + H2O [cytoplasm] + L-asparagine [extracellular] + 60.2537 prot_W0T4E3 [cytoplasm] → ADP [cytoplasm] + H+ [cytoplasm] + L-asparagine [cytoplasm] + phosphate [cytoplasm]. active diffusion: L-asparagine [e]=>[c], encoded by SNQ2.
- ATP [cytoplasm] + H2O [cytoplasm] + L-asparagine [cytoplasm] + 60.2537 prot_W0T4E3 [cytoplasm] → ADP [cytoplasm] + H+ [cytoplasm] + L-asparagine [extracellular] + phosphate [cytoplasm]. active diffusion: L-asparagine [c]=>[e], encoded by SNQ2.
- ATP [cytoplasm] + H2O [cytoplasm] + L-citrulline [cytoplasm] + 5.47312 prot_W0TA08 [cytoplasm] → ADP [cytoplasm] + H+ [cytoplasm] + phosphate [cytoplasm] + L-citrulline [extracellular]. active diffusion: L-citrulline [c]=>[e], encoded by ADP1.
- ATP [cytoplasm] + H2O [cytoplasm] + L-citrulline [extracellular] + 1.04006 prot_W0T3V0 [cytoplasm] → ADP [cytoplasm] + H+ [cytoplasm] + L-citrulline [cytoplasm] + phosphate [cytoplasm]. active diffusion: L-citrulline [e]=>[c], encoded by CDR4.
- ATP [cytoplasm] + H2O [cytoplasm] + L-citrulline [cytoplasm] + 1.09133 prot_W0TFR6 [cytoplasm] → ADP [cytoplasm] + H+ [cytoplasm] + phosphate [cytoplasm] + L-citrulline [extracellular]. active diffusion: L-citrulline [c]=>[e], encoded by YPK9.
- ATP [cytoplasm] + H2O [cytoplasm] + L-citrulline [extracellular] + 1.47149 prot_W0TB39 [cytoplasm] → ADP [cytoplasm] + H+ [cytoplasm] + L-citrulline [cytoplasm] + phosphate [cytoplasm]. active diffusion: L-citrulline [e]=>[c], encoded by PDR5.
- ATP [cytoplasm] + H2O [cytoplasm] + L-citrulline [cytoplasm] + 1.04006 prot_W0T3V0 [cytoplasm] → ADP [cytoplasm] + H+ [cytoplasm] + phosphate [cytoplasm] + L-citrulline [extracellular]. active diffusion: L-citrulline [c]=>[e], encoded by CDR4.
- ATP [cytoplasm] + H2O [cytoplasm] + L-citrulline [extracellular] + 0.876366 prot_W0TDS2 [cytoplasm] → ADP [cytoplasm] + H+ [cytoplasm] + L-citrulline [cytoplasm] + phosphate [cytoplasm]. active diffusion: L-citrulline [e]=>[c], encoded by PDR5.
- ATP [cytoplasm] + H2O [cytoplasm] + L-citrulline [cytoplasm] + 6.24646 prot_W0T657 [cytoplasm] → ADP [cytoplasm] + H+ [cytoplasm] + phosphate [cytoplasm] + L-citrulline [extracellular]. active diffusion: L-citrulline [c]=>[e], encoded by DNF3.
- ATP [cytoplasm] + H2O [cytoplasm] + L-citrulline [extracellular] + 29.1303 prot_W0T4E3 [cytoplasm] → ADP [cytoplasm] + H+ [cytoplasm] + L-citrulline [cytoplasm] + phosphate [cytoplasm]. active diffusion: L-citrulline [e]=>[c], encoded by SNQ2.
- ATP [cytoplasm] + H2O [cytoplasm] + L-citrulline [cytoplasm] + 7.7351 prot_W0TAW2 [cytoplasm] → ADP [cytoplasm] + H+ [cytoplasm] + phosphate [cytoplasm] + L-citrulline [extracellular]. active diffusion: L-citrulline [c]=>[e], encoded by DRS2.
- ATP [cytoplasm] + H2O [cytoplasm] + L-citrulline [cytoplasm] + 3.01352 prot_W0TIS0 [cytoplasm] → ADP [cytoplasm] + H+ [cytoplasm] + phosphate [cytoplasm] + L-citrulline [extracellular]. active diffusion: L-citrulline [c]=>[e], encoded by NEO1.
- ATP [cytoplasm] + H2O [cytoplasm] + L-citrulline [cytoplasm] + 1.47149 prot_W0TB39 [cytoplasm] → ADP [cytoplasm] + H+ [cytoplasm] + phosphate [cytoplasm] + L-citrulline [extracellular]. active diffusion: L-citrulline [c]=>[e], encoded by PDR5.
- ATP [cytoplasm] + H2O [cytoplasm] + L-citrulline [cytoplasm] + 0.876366 prot_W0TDS2 [cytoplasm] → ADP [cytoplasm] + H+ [cytoplasm] + phosphate [cytoplasm] + L-citrulline [extracellular]. active diffusion: L-citrulline [c]=>[e], encoded by PDR5.
- ATP [cytoplasm] + H2O [cytoplasm] + L-citrulline [cytoplasm] + 29.1303 prot_W0T4E3 [cytoplasm] → ADP [cytoplasm] + H+ [cytoplasm] + phosphate [cytoplasm] + L-citrulline [extracellular]. active diffusion: L-citrulline [c]=>[e], encoded by SNQ2.
- ATP [cytoplasm] + H2O [cytoplasm] + L-citrulline [cytoplasm] + 7.06325 prot_W0T427 [cytoplasm] → ADP [cytoplasm] + H+ [cytoplasm] + phosphate [cytoplasm] + L-citrulline [extracellular]. active diffusion: L-citrulline [c]=>[e], encoded by SPF1.
- ATP [cytoplasm] + H2O [cytoplasm] + L-glutamate [cytoplasm] + 13.0702 prot_W0TA08 [cytoplasm] → ADP [cytoplasm] + H+ [cytoplasm] + L-glutamate [extracellular] + phosphate [cytoplasm]. active diffusion: L-glutamate [c]=>[e], encoded by ADP1.
- ATP [cytoplasm] + H2O [cytoplasm] + L-glutamate [extracellular] + 1.8445 prot_W0T3V0 [cytoplasm] → ADP [cytoplasm] + H+ [cytoplasm] + L-glutamate [cytoplasm] + phosphate [cytoplasm]. active diffusion: L-glutamate [e]=>[c], encoded by CDR4.
- ATP [cytoplasm] + H2O [cytoplasm] + L-glutamate [cytoplasm] + 1.8445 prot_W0T3V0 [cytoplasm] → ADP [cytoplasm] + H+ [cytoplasm] + L-glutamate [extracellular] + phosphate [cytoplasm]. active diffusion: L-glutamate [c]=>[e], encoded by CDR4.
- ATP [cytoplasm] + H2O [cytoplasm] + L-glutamate [extracellular] + 2.22189 prot_W0TB39 [cytoplasm] → ADP [cytoplasm] + H+ [cytoplasm] + L-glutamate [cytoplasm] + phosphate [cytoplasm]. active diffusion: L-glutamate [e]=>[c], encoded by PDR5.
- ATP [cytoplasm] + H2O [cytoplasm] + L-glutamate [cytoplasm] + 2.22189 prot_W0TB39 [cytoplasm] → ADP [cytoplasm] + H+ [cytoplasm] + L-glutamate [extracellular] + phosphate [cytoplasm]. active diffusion: L-glutamate [c]=>[e], encoded by PDR5.
- ATP [cytoplasm] + H2O [cytoplasm] + L-glutamate [extracellular] + 1.69556 prot_W0TDS2 [cytoplasm] → ADP [cytoplasm] + H+ [cytoplasm] + L-glutamate [cytoplasm] + phosphate [cytoplasm]. active diffusion: L-glutamate [e]=>[c], encoded by PDR5.
- ATP [cytoplasm] + H2O [cytoplasm] + L-glutamate [cytoplasm] + 1.69556 prot_W0TDS2 [cytoplasm] → ADP [cytoplasm] + H+ [cytoplasm] + L-glutamate [extracellular] + phosphate [cytoplasm]. active diffusion: L-glutamate [c]=>[e], encoded by PDR5.
- ATP [cytoplasm] + H2O [cytoplasm] + L-glutamate [extracellular] + 116.166 prot_W0T4E3 [cytoplasm] → ADP [cytoplasm] + H+ [cytoplasm] + L-glutamate [cytoplasm] + phosphate [cytoplasm]. active diffusion: L-glutamate [e]=>[c], encoded by SNQ2.
- ATP [cytoplasm] + H2O [cytoplasm] + L-glutamate [cytoplasm] + 116.166 prot_W0T4E3 [cytoplasm] → ADP [cytoplasm] + H+ [cytoplasm] + L-glutamate [extracellular] + phosphate [cytoplasm]. active diffusion: L-glutamate [c]=>[e], encoded by SNQ2.
- ATP [cytoplasm] + H2O [cytoplasm] + L-glutamine [cytoplasm] + 8.58143 prot_W0TA08 [cytoplasm] → ADP [cytoplasm] + H+ [cytoplasm] + L-glutamine [extracellular] + phosphate [cytoplasm]. active diffusion: L-glutamine [c]=>[e], encoded by ADP1.
- ATP [cytoplasm] + H2O [cytoplasm] + L-glutamine [extracellular] + 0.88897 prot_W0T3V0 [cytoplasm] → ADP [cytoplasm] + H+ [cytoplasm] + L-glutamine [cytoplasm] + phosphate [cytoplasm]. active diffusion: L-glutamine [e]=>[c], encoded by CDR4.
- ATP [cytoplasm] + H2O [cytoplasm] + L-glutamine [cytoplasm] + 0.88897 prot_W0T3V0 [cytoplasm] → ADP [cytoplasm] + H+ [cytoplasm] + L-glutamine [extracellular] + phosphate [cytoplasm]. active diffusion: L-glutamine [c]=>[e], encoded by CDR4.
- ATP [cytoplasm] + H2O [cytoplasm] + L-glutamine [extracellular] + 1.34759 prot_W0TB39 [cytoplasm] → ADP [cytoplasm] + H+ [cytoplasm] + L-glutamine [cytoplasm] + phosphate [cytoplasm]. active diffusion: L-glutamine [e]=>[c], encoded by PDR5.
- ATP [cytoplasm] + H2O [cytoplasm] + L-glutamine [cytoplasm] + 1.34759 prot_W0TB39 [cytoplasm] → ADP [cytoplasm] + H+ [cytoplasm] + L-glutamine [extracellular] + phosphate [cytoplasm]. active diffusion: L-glutamine [c]=>[e], encoded by PDR5.
- ATP [cytoplasm] + H2O [cytoplasm] + L-glutamine [extracellular] + 0.81429 prot_W0TDS2 [cytoplasm] → ADP [cytoplasm] + H+ [cytoplasm] + L-glutamine [cytoplasm] + phosphate [cytoplasm]. active diffusion: L-glutamine [e]=>[c], encoded by PDR5.
- ATP [cytoplasm] + H2O [cytoplasm] + L-glutamine [cytoplasm] + 0.81429 prot_W0TDS2 [cytoplasm] → ADP [cytoplasm] + H+ [cytoplasm] + L-glutamine [extracellular] + phosphate [cytoplasm]. active diffusion: L-glutamine [c]=>[e], encoded by PDR5.
- ATP [cytoplasm] + H2O [cytoplasm] + L-glutamine [extracellular] + 33.6761 prot_W0T4E3 [cytoplasm] → ADP [cytoplasm] + H+ [cytoplasm] + L-glutamine [cytoplasm] + phosphate [cytoplasm]. active diffusion: L-glutamine [e]=>[c], encoded by SNQ2.
- ATP [cytoplasm] + H2O [cytoplasm] + L-glutamine [cytoplasm] + 33.6761 prot_W0T4E3 [cytoplasm] → ADP [cytoplasm] + H+ [cytoplasm] + L-glutamine [extracellular] + phosphate [cytoplasm]. active diffusion: L-glutamine [c]=>[e], encoded by SNQ2.
- ATP [cytoplasm] + H2O [cytoplasm] + L-glycine [cytoplasm] + 23.4222 prot_W0TA08 [cytoplasm] → ADP [cytoplasm] + H+ [cytoplasm] + L-glycine [extracellular] + phosphate [cytoplasm]. active diffusion: L-glycine [c]=>[e], encoded by ADP1.
- ATP [cytoplasm] + H2O [cytoplasm] + L-glycine [extracellular] + 3.91942 prot_W0T3V0 [cytoplasm] → ADP [cytoplasm] + H+ [cytoplasm] + L-glycine [cytoplasm] + phosphate [cytoplasm]. active diffusion: L-glycine [e]=>[c], encoded by CDR4.
- ATP [cytoplasm] + H2O [cytoplasm] + L-glycine [cytoplasm] + 3.91942 prot_W0T3V0 [cytoplasm] → ADP [cytoplasm] + H+ [cytoplasm] + L-glycine [extracellular] + phosphate [cytoplasm]. active diffusion: L-glycine [c]=>[e], encoded by CDR4.
- ATP [cytoplasm] + H2O [cytoplasm] + L-glycine [extracellular] + 10.9374 prot_W0TB39 [cytoplasm] → ADP [cytoplasm] + H+ [cytoplasm] + L-glycine [cytoplasm] + phosphate [cytoplasm]. active diffusion: L-glycine [e]=>[c], encoded by PDR5.
- ATP [cytoplasm] + H2O [cytoplasm] + L-glycine [cytoplasm] + 10.9374 prot_W0TB39 [cytoplasm] → ADP [cytoplasm] + H+ [cytoplasm] + L-glycine [extracellular] + phosphate [cytoplasm]. active diffusion: L-glycine [c]=>[e], encoded by PDR5.
- ATP [cytoplasm] + H2O [cytoplasm] + L-glycine [extracellular] + 18.5762 prot_W0TDS2 [cytoplasm] → ADP [cytoplasm] + H+ [cytoplasm] + L-glycine [cytoplasm] + phosphate [cytoplasm]. active diffusion: L-glycine [e]=>[c], encoded by PDR5.
- ATP [cytoplasm] + H2O [cytoplasm] + L-glycine [cytoplasm] + 18.5762 prot_W0TDS2 [cytoplasm] → ADP [cytoplasm] + H+ [cytoplasm] + L-glycine [extracellular] + phosphate [cytoplasm]. active diffusion: L-glycine [c]=>[e], encoded by PDR5.
- ATP [cytoplasm] + H2O [cytoplasm] + L-glycine [extracellular] + 162.501 prot_W0T4E3 [cytoplasm] → ADP [cytoplasm] + H+ [cytoplasm] + L-glycine [cytoplasm] + phosphate [cytoplasm]. active diffusion: L-glycine [e]=>[c], encoded by SNQ2.
- ATP [cytoplasm] + H2O [cytoplasm] + L-glycine [cytoplasm] + 162.501 prot_W0T4E3 [cytoplasm] → ADP [cytoplasm] + H+ [cytoplasm] + L-glycine [extracellular] + phosphate [cytoplasm]. active diffusion: L-glycine [c]=>[e], encoded by SNQ2.